Cardiolipin Biosynthesis CL(20:4(5Z,8Z,11Z,14Z)/22:5(4Z,7Z,10Z,13Z,16Z)/22:5(4Z,7Z,10Z,13Z,16Z)/18:0) (SMP0079941, PW080957)

Organism: Bos taurus
Category: Metabolic

Summary:
Cardiolipin (CL) is an important component of the inner mitochondrial membrane where it constitutes about 20% of the total lipid composition. It is essential for the optimal function of numerous enzymes that are involved in mitochondrial energy metabolism. (Wikipedia) Cardiolipin biosynthesis occurs mainly in the mitochondria, but there also exists an alternative synthesis route for CDP-diacylglycerol that takes place in the endoplasmic reticulum. This second route may supplement this pathway. All membrane-localized enzymes are coloured dark green in the image. First, dihydroxyacetone phosphate (or glycerone phosphate) from glycolysis is used by the cytosolic enzyme glycerol-3-phosphate dehydrogenase [NAD(+)] to synthesize sn-glycerol 3-phosphate. Second, the mitochondrial outer membrane enzyme glycerol-3-phosphate acyltransferase esterifies an acyl-group to the sn-1 position of sn-glycerol 3-phosphate to form 1-acyl-sn-glycerol 3-phosphate (lysophosphatidic acid or LPA). Third, the enzyme 1-acyl-sn-glycerol-3-phosphate acyltransferase converts LPA into phosphatidic acid (PA or 1,2-diacyl-sn-glycerol 3-phosphate) by esterifying an acyl-group to the sn-2 position of the glycerol backbone. PA is then transferred to the inner mitochondrial membrane to continue cardiolipin synthesis. Fourth, magnesium-dependent phosphatidate cytidylyltransferase catalyzes the conversion of PA into CDP-diacylglycerol. Fifth, CDP-diacylglycerol--glycerol-3-phosphate 3-phosphatidyltransferase synthesizes phosphatidylglycerophosphate (PGP). Sixth, phosphatidylglycerophosphatase and protein-tyrosine phosphatase dephosphorylates PGP to form phosphatidylglycerol (PG). Last, cardiolipin synthase catalyzes the synthesis of cardiolipin by transferring a phosphatidyl group from a second CDP-diacylglycerol to PG. It requires a divalent metal cation cofactor.

Reactions:
1. NADH + Dihydroxyacetone phosphate + Hydrogen Ion => NAD + Glycerol 3-phosphate; catalysed by Glycerol-3-phosphate dehydrogenase [NAD(+)], cytoplasmic (GPD1)
2. Arachidonyl-CoA + Glycerol 3-phosphate => Coenzyme A + LPA(20:4(5Z,8Z,11Z,14Z)/0:0); catalysed by Dihydroxyacetone phosphate acyltransferase (GNPAT)
3. Osbondoyl-CoA + LPA(20:4(5Z,8Z,11Z,14Z)/0:0) => Coenzyme A + PA(20:4(5Z,8Z,11Z,14Z)/22:5(4Z,7Z,10Z,13Z,16Z)); catalysed by 1-acyl-sn-glycerol-3-phosphate acyltransferase delta (AGPAT4)
4. Transport: PA(20:4(5Z,8Z,11Z,14Z)/22:5(4Z,7Z,10Z,13Z,16Z)) [Mitochondrial Outer Membrane] => PA(20:4(5Z,8Z,11Z,14Z)/22:5(4Z,7Z,10Z,13Z,16Z)) [Mitochondrial Inner Membrane]
5. Cytidine triphosphate + PA(20:4(5Z,8Z,11Z,14Z)/22:5(4Z,7Z,10Z,13Z,16Z)) => Pyrophosphate + CDP-DG(20:4(5Z,8Z,11Z,14Z)/22:5(4Z,7Z,10Z,13Z,16Z)); catalysed by Phosphatidate cytidylyltransferase 2 (CDS2); EC 2.7.7.41
6. Glycerol 3-phosphate + CDP-DG(20:4(5Z,8Z,11Z,14Z)/22:5(4Z,7Z,10Z,13Z,16Z)) => Cytidine monophosphate + PGP(20:4(5Z,8Z,11Z,14Z)/22:5(4Z,7Z,10Z,13Z,16Z)); catalysed by CDP-diacylglycerol--glycerol-3-phosphate 3-phosphatidyltransferase, mitochondrial (PGS1); EC 2.7.8.5
7. Water + PGP(20:4(5Z,8Z,11Z,14Z)/22:5(4Z,7Z,10Z,13Z,16Z)) => PG(20:4(5Z,8Z,11Z,14Z)/22:5(4Z,7Z,10Z,13Z,16Z)) + Phosphate; catalysed by Protein tyrosine phosphatase, mitochondrial 1 (PTPMT1)
8. CDP-DG(22:5(4Z,7Z,10Z,13Z,16Z)/18:0) + PG(20:4(5Z,8Z,11Z,14Z)/22:5(4Z,7Z,10Z,13Z,16Z)) => Cytidine monophosphate + CL(20:4(5Z,8Z,11Z,14Z)/22:5(4Z,7Z,10Z,13Z,16Z)/22:5(4Z,7Z,10Z,13Z,16Z)/18:0); catalysed by CRLS1 protein (CRLS1)

Linked pathways:
Glycolysis via Dihydroxyacetone phosphate

Proteins:
Glycerol-3-phosphate dehydrogenase [NAD(+)], cytoplasmic (GPD1, Q5EA88); Phosphatidate cytidylyltransferase 2 (CDS2, A0JNC1); Dihydroxyacetone phosphate acyltransferase (GNPAT, A4IF87); CDP-diacylglycerol--glycerol-3-phosphate 3-phosphatidyltransferase, mitochondrial (PGS1, Q2KJ28); CRLS1 protein (CRLS1, A5PJS7); Protein tyrosine phosphatase, mitochondrial 1 (PTPMT1, Q2NKZ7); 1-acyl-sn-glycerol-3-phosphate acyltransferase delta (AGPAT4, Q5E9R2)

Metabolites:
Arachidonyl-CoA; CDP-DG(20:4(5Z,8Z,11Z,14Z)/22:5(4Z,7Z,10Z,13Z,16Z)); CDP-DG(22:5(4Z,7Z,10Z,13Z,16Z)/18:0); CL(20:4(5Z,8Z,11Z,14Z)/22:5(4Z,7Z,10Z,13Z,16Z)/22:5(4Z,7Z,10Z,13Z,16Z)/18:0); Coenzyme A; Cytidine monophosphate; Cytidine triphosphate; Dihydroxyacetone phosphate; Glycerol 3-phosphate; Hydrogen Ion; LPA(20:4(5Z,8Z,11Z,14Z)/0:0); NAD; NADH; Osbondoyl-CoA; PA(20:4(5Z,8Z,11Z,14Z)/22:5(4Z,7Z,10Z,13Z,16Z)); PG(20:4(5Z,8Z,11Z,14Z)/22:5(4Z,7Z,10Z,13Z,16Z)); PGP(20:4(5Z,8Z,11Z,14Z)/22:5(4Z,7Z,10Z,13Z,16Z)); Phosphate; Pyrophosphate; Water